Aminosugar metabolism in Acinetobacter baumannii ZWS1219
Subsystem of AGORA2 Acinetobacter baumannii ZWS1219, a genome-scale metabolic model of Acinetobacter baumannii ZWS1219, version 2.01. It holds 7 reactions and 7 genes.

1. Glutamine-Fructose-6-Phosphate Transaminase (GF6PTA), EC 2.6.1.16
   D-Fructose 6-phosphate + L-glutamine => D-Glucosamine 6-phosphate + L-glutamate  (cytosol)
   Genes: 1224141.3.3498.peg
   MetaNetX MNXR100107

2. UDP-N-Acetylglucosamine Diphosphorylase (UAGDP), EC 2.7.7.23
   N-Acetyl-D-glucosamine 1-phosphate + H+ + UTP => Diphosphate + UDP-N-acetyl-alpha-D-glucosamine(2-)  (cytosol)
   Genes: 1224141.3.3497_5_4.peg
   MetaNetX MNXR105033

3. UDP-N-acetylglucosamine 2-epimerase (UAG2E), EC 5.1.3.14
   UDP-N-acetyl-alpha-D-glucosamine(2-) <=> UDP-N-acetyl-D-mannosamine  (cytosol)
   Genes: B837_RS32550
   MetaNetX MNXR55976

4. UDP-N-acetyl-D-glucosamine 2-epimerase (Hydrolysis) (UAG2EMA), EC 3.2.1.183, 5.1.3.14, 5.1.3.7
   H2O + UDP-N-acetyl-alpha-D-glucosamine(2-) <=> N-acetyl-D-mannosamine + H+ + UDP  (cytosol)
   Genes: B837_RS32550
   KEGG R00414; MetaNetX MNXR105025

5. UDP-N-Acetylglucosamine 4-Epimerase (UAG4E), EC 5.1.3.7
   UDP-N-acetyl-alpha-D-glucosamine(2-) <=> UDP-N-acetyl-D-galactosamine(2-)  (cytosol)
   Genes: B837_RS19785 or B837_RS20440
   MetaNetX MNXR55978

6. UDP-N-acetylglucosamine acyltransferase (UAGAAT), EC 2.3.1.129
   (R)-3-Hydroxytetradecanoyl-[acyl-carrier protein] + UDP-N-acetyl-alpha-D-glucosamine(2-) <=> acyl carrier protein + UDP-3-O-(3-hydroxytetradecanoyl)-N-acetylglucosamine  (cytosol)
   Genes: B837_RS30285
   MetaNetX MNXR38095

7. UDP-N-acetylglucosamine 1-carboxyvinyltransferase (EC 2.5.1.7) (UAGCVT_r)
   Phosphoenolpyruvate + UDP-N-acetyl-alpha-D-glucosamine(2-) <=> phosphate + UDP-N-acetyl-3-O-(1-carboxyvinyl)-D-glucosamine  (cytosol)
   Genes: B837_RS22745
   MetaNetX MNXR55980

Genes: 1224141.3.3498.peg, B837_RS32550, B837_RS19785, B837_RS20440, B837_RS30285, B837_RS22745, 1224141.3.3497_5_4.peg